One subsystem of AGORA2 Klebsiella pneumoniae UHKPC57, a genome-scale metabolic model of Klebsiella pneumoniae UHKPC57, version 2.01: 30 reactions and 31 genes.
Reactions are grouped by the subsystem they have in other AGORA2 strains.

- D-Arabinose 5-phosphate + H2O + Phosphoenolpyruvate ⇌ 3-Deoxy-D-manno-octulosonate 8-phosphate + phosphate in the cytoplasm. 3-deoxy-D-manno-octulosonic-acid 8-phosphate synthease, reversible (EC 2.5.1.55), encoded by HK60_RS05295.
- H2O + 3-Deoxy-D-manno-octulosonate 8-phosphate → 3-Deoxy-D-manno-2-octulosonate + phosphate in the cytoplasm. 3-deoxy-manno-octulosonate-8-phosphatase (EC 3.1.3.45), encoded by HK60_RS15005 or WP_002918405.1.
- CTP + 3-Deoxy-D-manno-2-octulosonate → CMP-3-deoxy-D-manno-octulosonate + Diphosphate in the cytoplasm. 3-deoxy-manno-octulosonate cytidylyltransferase (EC 2.7.7.38), encoded by HK60_RS08570 or WP_002898180.1 or WP_002889318.1 or HK60_RS00995.
- CMP-3-deoxy-D-manno-octulosonate + KDO-lipid IV(A) ⇌ CMP + H+ + KDO(2)-lipid IV(A) in the cytoplasm. 3-deoxy-D-manno-octulosonic acid transferase (EC 2.4.99.13), no gene assigned.
- Dodecanoyl-ACP (n-C12:0ACP) + KDO(2)-lipid IV(A) → acyl carrier protein + KDO(2)-lipid IV(A) with laurate in the cytoplasm. Endotoxin Synthesis (lauroyl transferase) (EC 2.3.1.-), encoded by HK60_RS22120 or WP_004140735.1 or WP_002892400.1 or HK60_RS08250 or HK60_RS10670 or HK60_RS18040.
- KDO(2)-lipid IV(A) with laurate + Myristoyl-ACP (n-C14:0ACP) → acyl carrier protein + KDO(2)-lipid (A) in the cytoplasm. Endotoxin Synthesis (myristoyl transferase) (EC 2.3.1.-), encoded by WP_004175421.1.
- ADP-L-glycero-D-manno-heptose + KDO(2)-lipid (A) → ADP + H+ + heptosyl-kdo2-lipidA in the cytoplasm. heptosyltransferase I (LPS core synthesis) (EC 2.4.1.-), encoded by HK60_RS24255.
- ADP-L-glycero-D-manno-heptose + heptosyl-kdo2-lipidA → ADP + H+ + heptosyl-heptosyl-kdo2-lipidA in the cytoplasm. heptosyltransferase II (LPS core synthesis) (EC 2.4.1.-), encoded by HK60_RS24260.
- ATP + heptosyl-heptosyl-kdo2-lipidA → ADP + H+ + phospho-heptosyl-heptosyl-kdo2-lipidA in the cytoplasm. LPS heptose kinase I (LPS core synthesis) (EC 2.7.1.166), no gene assigned.
- ADP-L-glycero-D-manno-heptose + phospho-heptosyl-heptosyl-kdo2-lipidA → ADP + H+ + heptosyl-phospho-heptosyl-heptosyl-kdo2-lipidA in the cytoplasm. heptosyltransferase III (LPS core synthesis) (EC 2.4.1.-), encoded by HK60_RS24230.
- ATP + heptosyl-phospho-heptosyl-heptosyl-kdo2-lipidA → ADP + H+ + phospho-heptosyl-phospho-heptosyl-heptosyl-kdo2-lipidA in the cytoplasm. LPS heptose kinase II (LPS core synthesis) (EC 2.7.1.167), no gene assigned.
- CMP-3-deoxy-D-manno-octulosonate + phospho-heptosyl-phospho-heptosyl-heptosyl-kdo2-lipidA → CMP + H+ + kdo-phospho-heptosyl-phospho-heptosyl-heptosyl-kdo2-lipidA in the cytoplasm. 3-deoxy-D-manno-octulosonic acid transferase III (LPS core biosynthesis) (EC 2.4.99.12), encoded by HK60_RS24250.
- dTDP-L-rhamnose + kdo-phospho-heptosyl-phospho-heptosyl-heptosyl-kdo2-lipidA → dTDP + H+ + inner core oligosaccharide lipid A (E coli) in the cytoplasm. rhamnosyltransferase I (LPS core biosynthesis) (EC 2.4.1.-), no gene assigned.
- inner core oligosaccharide lipid A (E coli) + UDPglucose → glucosyl-inner core oligosaccharide lipid A + H+ + UDP in the cytoplasm. glucosyltransferase I (LPS core synthesis) (EC 2.4.1.-), encoded by HK60_RS24225.
- glucosyl-inner core oligosaccharide lipid A + UDPglucose → galactosyl-glucosyl-inner core oligosaccharide lipid A + H+ + UDP in the cytoplasm. galactosyltransferase I (LPS core synthesis) (EC 2.4.1.-), no gene assigned.
- galactosyl-glucosyl-inner core oligosaccharide lipid A + UDPglucose → glucosyl-galactosyl-glucosyl-inner core oligosaccharide lipid A + H+ + UDP in the cytoplasm. glucosyltransferase II (LPS core synthesis) (EC 2.4.1.-), no gene assigned.
- glucosyl-galactosyl-glucosyl-inner core oligosaccharide lipid A + UDPglucose → glucosyl-glucosyl-galactosyl-glucosyl-inner core oligosaccharide lipid A + H+ + UDP in the cytoplasm. glucosyltransferase III (LPS core synthesis) (EC 2.4.1.-), no gene assigned.
- ADP-L-glycero-D-manno-heptose + glucosyl-glucosyl-galactosyl-glucosyl-inner core oligosaccharide lipid A → ADP + core oligosaccharide lipid A + H+ in the cytoplasm. heptosyltransferase IV (LPS core synthesis) (EC 2.4.1.56), no gene assigned.
- CMP-3-deoxy-D-manno-octulosonate + 2,3,23-Tetrakis(beta-hydroxymyristoyl)-D-glucosaminyl-1,6-beta-D-glucosamine 1,4-bisphosphate → CMP + H+ + KDO-lipid IV(A) in the cytoplasm. 3-deoxy-D-manno-octulosonic acid transferase (EC 2.4.99.12), no gene assigned.
- Sedoheptulose 7-phosphate ⇌ D-Glycero-D-manno-heptose 7-phosphate in the cytoplasm. sedoheptulose 7-phosphate isomerase (reversible) (EC 5.3.1.-), no gene assigned.
- ATP + D-Glycero-D-manno-heptose 7-phosphate → ADP + D-Glycero-D-manno-heptose 1,7-bisphosphate + H+ in the cytoplasm. D-glycero-D-manno-heptose 7-phosphate kinase (EC 2.7.1.167, 2.7.7.70), no gene assigned.
- D-Glycero-D-manno-heptose 1,7-bisphosphate + H2O → D-Glycero-D-manno-heptose 1-phosphate + phosphate in the cytoplasm. D-glycero-D-manno-heptose 1,7-bisphosphate phosphatase (EC 3.1.3.82, 3.1.3.83), encoded by HK60_RS12675 or WP_002911505.1.
- ATP + D-Glycero-D-manno-heptose 1-phosphate + H+ → ADP-D-glycero-D-manno-heptose + Diphosphate in the cytoplasm. D-glycero-D-manno-hepose 1-phosphate adenyltransferase (EC 2.7.1.167, 2.7.7.70), no gene assigned.
- ADP-D-glycero-D-manno-heptose → ADP-L-glycero-D-manno-heptose in the cytoplasm. ADP-D-glycero-D-manno-heptose epimerase (EC 5.1.3.20), encoded by HK60_RS24265.
- dTDP-4-dehydro-6-deoxy-L-mannose(2-) + H+ + NADPH ⇌ dTDP-L-rhamnose + NADP+ in the cytoplasm. dTDP-4-dehydrorhamnose reductase, reversible (EC 1.1.1.133), no gene assigned.
- H2O + UDP-3-O-(3-hydroxytetradecanoyl)-N-acetylglucosamine → Acetate + UDP-3-O-(3-hydroxytetradecanoyl)-D-glucosamine in the cytoplasm. UDP-3-O-acetylglucosamine deacetylase (EC 3.5.1.108), encoded by HK60_RS0127370 or WP_002888632.1.
- (R)-3-Hydroxytetradecanoyl-[acyl-carrier protein] + UDP-3-O-(3-hydroxytetradecanoyl)-D-glucosamine → acyl carrier protein + H+ + UDP-2,3-bis(3-hydroxytetradecanoyl)glucosamine in the cytoplasm. UDP-3-O-(3-hydroxymyristoyl)glucosamine acyltransferase (EC 2.3.1.191), encoded by HK60_RS01015.
- 2,3-Bis(3-hydroxytetradecanoyl)-beta-D-glucosaminyl 1-phosphate + UDP-2,3-bis(3-hydroxytetradecanoyl)glucosamine → H+ + Lipid A Disaccharide + UDP in the cytoplasm. Lipid A disaccaride synthase (EC 2.4.1.182), encoded by HK60_RS01030 or WP_004178649.1.
- ATP + Lipid A Disaccharide → ADP + H+ + 2,3,23-Tetrakis(beta-hydroxymyristoyl)-D-glucosaminyl-1,6-beta-D-glucosamine 1,4-bisphosphate in the cytoplasm. Tetraacyldisaccharide 4kinase (EC 2.7.1.130), encoded by WP_016946992.1 or HK60_RS08585.
- H2O + UDP-2,3-bis(3-hydroxytetradecanoyl)glucosamine → 2 H+ + 2,3-Bis(3-hydroxytetradecanoyl)-beta-D-glucosaminyl 1-phosphate + UMP in the cytoplasm. UDP-sugar hydrolase (EC 3.6.1.45), encoded by WP_004893764.1 or HK60_RS08190.

Subsystem: Lipopolysaccharide biosynthesis